Path2Models BMID000000142551: beta-Alanine metabolism
Organism: Escherichia coli O104:H4 (strain 2009EL-2050)
9 reactions and 13 genes.
The model assigns no subsystems; reactions are grouped by the KEGG pathway of their KEGG reaction, so a group may be only a fragment of its pathway. Arrows are two-way because the pipeline did not curate directions.

- H2O + 5,6-dihydrouracil <=> H(+) + N-carbamoyl-beta-alaninate in the intracellular. 5,6-Dihydrouracil amidohydrolase (EC 3.5.2.2), encoded by O3M_05145.
- H2O + 4-ammoniobutanal + NAD(+) <=> 2 H(+) + NADH(2-) + 4-aminobutanoate in the intracellular. 4-aminobutanal:NAD+ 1-oxidoreductase (EC 1.2.1.-, 1.2.1.19, 1.2.1.3), encoded by O3M_13240.
- H(+) + 5'-S-methyl-5'-thioadenosine + spermine(4+) <=> spermidine(3+) + S-adenosylmethioninaminium in the intracellular. S-adenosylmethioninamine:spermidine 3-aminopropyltransferase (EC 2.5.1.16, 2.5.1.22), encoded by O3M_20860.
- H2O + acryloyl-CoA(4-) <=> 3-hydroxypropanoyl-CoA(4-) in the intracellular. 3-Hydroxypropionyl-CoA hydro-lyase (EC 4.2.1.116, 4.2.1.17), encoded by O3M_07740 or O3M_13480 or O3M_24555.
- 3-oxopropanoate + L-glutamate <=> beta-alanine zwitterion + 2-oxoglutarate in the intracellular. beta-alanine:2-oxoglutarate aminotransferase (EC 2.6.1.19, 2.6.1.55), encoded by O3M_06285 or O3M_13795.
- H(+) + diphosphate(3-) + AMP + (R)-pantothenate <=> beta-alanine zwitterion + ATP + (R)-pantoate in the intracellular. (R)-Pantoate:beta-alanine ligase (AMP-forming) (EC 6.3.2.1), encoded by O3M_20800.
- H(+) + L-aspartate(1-) <=> CO(2) + beta-alanine zwitterion in the intracellular. L-aspartate 1-carboxy-lyase (beta-alanine-forming) (EC 4.1.1.11, 4.1.1.15), encoded by O3M_01340 or O3M_12995 or O3M_20810.
- 3-oxopropanoate + L-alanine zwitterion <=> beta-alanine zwitterion + pyruvate in the intracellular. L-Alanine:3-oxopropanoate aminotransferase (EC 2.6.1.18), encoded by O3M_06285 or O3M_13795.
- H2O + propane-1,3-diamine + dioxygen <=> NH4(+) + hydrogen peroxide + 3-ammoniopropanal in the intracellular. primary-amine oxidase (EC 1.4.3.21, 1.4.3.22, 1.4.3.6), encoded by O3M_13515.

Genes: O3M_05145, O3M_13240, O3M_20860, O3M_07740, O3M_13480, O3M_24555, O3M_06285, O3M_13795, O3M_20800, O3M_01340, O3M_12995, O3M_20810, O3M_13515